AGORA2 Escherichia coli KTE71: Pyrimidine catabolism
Organism: Escherichia coli KTE71
16 reactions and 18 genes.

1. ATP:2-deoxy-5-hydroxymethylcytidine-5-diphosphate phosphotransferase
   2-Deoxy-5-hydroxymethylcytidine-5-diphosphate + ATP <=> 2-Deoxy-5-hydroxymethylcytidine-5-triphosphate + ADP  (cytosol)
   Genes: WP_000963837.1

2. Cytosine Deaminase, EC 3.5.4.1
   cytosine + Water + proton => Ammonium + uracil  (cytosol)
   Genes: A1UE_RS23870 or WP_001301240.1
   Rhea 20608; KEGG R00974; MetaNetX MNXR96927

3. Pyrimidine-Nucleoside Phosphorylase (Uracil), EC 2.4.2.2, 2.4.2.3
   hydrogenphosphate + Uridine <=> alpha-D-Ribose 1-phosphate + uracil  (cytosol)
   Genes: WP_000045177.1 or A1UE_RS00690
   Rhea 24391; KEGG R01876; MetaNetX MNXR103377

4. dCTP aminohydrolase (dUMP-forming)
   dCTP + 2 Water => dUMP + Ammonium + Diphosphate  (cytosol)
   Genes: WP_000553555.1 or A1UE_RS09435
   MetaNetX MNXR93919

5. 5-Nucleotidase (dUMP), EC 3.1.3.5, 3.1.3.89
   dUMP + Water => Deoxyuridine + hydrogenphosphate  (cytosol)
   Genes: A1UE_RS19215 or A1UE_RS06040
   Rhea 29358; KEGG R02102; MetaNetX MNXR102028

6. Dihydropyrimidinase (5, 6-Dihydrouracil), EC 3.5.2.2
   5,6-dihydrouracil + Water => N-carbamoyl-beta-alaninate + proton  (cytosol)
   Genes: A1UE_RS22405
   Rhea 16124; KEGG R02269; MetaNetX MNXR97432

7. Dihydropyrimidinase (Dihydrothymine), EC 3.5.2.2
   5,6-dihydrothymine + Water => 3-Ureidoisobutyrate + proton  (cytosol)
   Genes: A1UE_RS22405
   MetaNetX MNXR97433

8. DUTP Diphosphatase, EC 3.6.1.-, 3.6.1.23, 3.6.1.9
   dUTP + Water => dUMP + proton + Diphosphate  (cytosol)
   Genes: (WP_000976070.1 or A1UE_RS01730) or (WP_001295291.1 or A1UE_RS04635 or WP_001281927.1)
   Rhea 10251; KEGG R02100; MetaNetX MNXR97822

9. 5-Methylcytosine aminohydrolase, EC 3.5.4.1
   5-Methylcytosine + Water + proton => Ammonium + Thymine  (cytosol)
   Genes: WP_001301240.1 or A1UE_RS23870
   MetaNetX MNXR83288

10. Thymidine Phosphorylase, EC 2.4.2.2, 2.4.2.4
   hydrogenphosphate + Thymidine <=> 2-Deoxy-D-ribose 1-phosphate + Thymine  (cytosol)
   Genes: A1UE_RS21595 or WP_000477811.1
   KEGG R01570; MetaNetX MNXR104887

11. 5-Nucleotidase (UMP), EC 3.1.3.5
   Water + UMP => hydrogenphosphate + Uridine  (cytosol)
   Genes: A1UE_RS19215
   Rhea 29362; KEGG R00963; MetaNetX MNXR102032

12. 5-Nucleotidase (dCMP), EC 3.1.3.5, 3.1.3.89
   dCMP + Water => Deoxycytidine + hydrogenphosphate  (cytosol)
   Genes: A1UE_RS19215
   Rhea 29366; KEGG R01664; MetaNetX MNXR102033

13. Deoxycytidine Deaminase, EC 3.5.4.5
   Deoxycytidine + Water + proton => Deoxyuridine + Ammonium  (cytosol)
   Genes: (WP_000553555.1 or A1UE_RS09435) or A1UE_RS18975
   Rhea 13436; KEGG R02485; MetaNetX MNXR97207

14. 5-Nucleotidase (CMP), EC 3.1.3.5, 3.1.3.91
   CMP + Water => Cytidine + hydrogenphosphate  (cytosol)
   Genes: A1UE_RS19215
   Rhea 29370; KEGG R00511; MetaNetX MNXR102034

15. Cytidine Deaminase, EC 3.5.4.5
   Cytidine + Water + proton => Ammonium + Uridine  (cytosol)
   Genes: (WP_000553555.1 or A1UE_RS09435) or A1UE_RS18975
   Rhea 16072; KEGG R01878; MetaNetX MNXR97039

16. 5-Nucleotidase (dTMP), EC 3.1.3.35, 3.1.3.5, 3.1.3.89
   dTMP + Water => hydrogenphosphate + Thymidine  (cytosol)
   Genes: A1UE_RS19215
   Rhea 11083; KEGG R01569; MetaNetX MNXR102035

Genes: WP_000963837.1, A1UE_RS23870, WP_001301240.1, WP_000553555.1, A1UE_RS09435, A1UE_RS18975, A1UE_RS22405, WP_000976070.1, A1UE_RS01730, WP_001295291.1, A1UE_RS04635, WP_001281927.1, A1UE_RS19215, A1UE_RS06040, WP_000045177.1, A1UE_RS00690, A1UE_RS21595, WP_000477811.1